Transport, Outer Membrane Porin in Shigella flexneri 2a str 301 (part 1 of 2)
Subsystem of EMBL GEMs Shigella flexneri 2a str 301, a genome-scale metabolic model of Shigella flexneri 2a str 301. It holds 273 reactions and 14 genes.
The model file names no subsystems; reactions are grouped by the subsystem or pathway that their identifiers have in BiGG, VMH, KEGG or MetaCyc, so a group may be only a fragment of its pathway.

- (R)-Propane-1,2-diol [extracellular space] <=> (R)-Propane-1,2-diol [periplasm]. (R)-Propane-1,2-diol transport via diffusion (extracellular to periplasm), encoded by NP_706241.2 or NP_706848.1 or NP_707819.1 or NP_708110.1.
- (S)-Propane-1,2-diol [extracellular space] <=> (S)-Propane-1,2-diol [periplasm]. (S)-Propane-1,2-diol transport via diffusion (extracellular to periplasm), encoded by NP_706241.2 or NP_706848.1 or NP_707819.1 or NP_708110.1.
- 2',3'-Cyclic AMP [extracellular space] <=> 2',3'-Cyclic AMP [periplasm]. 23cAMP transport via diffusion (extracellular to periplasm), encoded by NP_706241.2 or NP_706848.1 or NP_707819.1 or NP_708110.1 or NP_709265.1.
- 2',3'-Cyclic CMP [extracellular space] <=> 2',3'-Cyclic CMP [periplasm]. 23cCMP transport via diffusion (extracellular to periplasm), encoded by NP_706241.2 or NP_706848.1 or NP_707819.1 or NP_708110.1 or NP_709265.1.
- 2',3'-Cyclic GMP [extracellular space] <=> 2',3'-Cyclic GMP [periplasm]. 23cGMP transport via diffusion (extracellular to periplasm), encoded by NP_706241.2 or NP_706848.1 or NP_707819.1 or NP_708110.1 or NP_709265.1.
- 2',3'-Cyclic UMP [extracellular space] <=> 2',3'-Cyclic UMP [periplasm]. 23cUMP transport via diffusion (extracellular to periplasm), encoded by NP_706241.2 or NP_706848.1 or NP_707819.1 or NP_708110.1 or NP_709265.1.
- Meso-2,6-Diaminoheptanedioate [extracellular space] <=> Meso-2,6-Diaminoheptanedioate [periplasm]. Meso-2,6-Diaminoheptanedioate transport via diffusion (extracellular to periplasm), encoded by NP_706241.2 or NP_706848.1 or NP_707819.1 or NP_708110.1 or NP_709265.1.
- D-Glycerate 2-phosphate [extracellular space] <=> D-Glycerate 2-phosphate [periplasm]. D Glycerate 2 phosphate transport via diffusion extracellular to periplasm, encoded by NP_706241.2 or NP_707819.1 or NP_708110.1.
- 3,4-Dihydroxyphenylacetaldehyde [extracellular space] <=> 3,4-Dihydroxyphenylacetaldehyde [periplasm]. Dihydroxyphenylacetaldehyde transport via diffusion (extracellular to periplasm), encoded by NP_706241.2 or NP_706848.1 or NP_707819.1 or NP_708110.1 or NP_709265.1.
- 3'-AMP [extracellular space] <=> 3'-AMP [periplasm]. 3AMP transport via diffusion (extracellular to periplasm), encoded by NP_706241.2 or NP_706848.1 or NP_707819.1 or NP_708110.1 or NP_709265.1.
- 3'-cmp [extracellular space] <=> 3'-cmp [periplasm]. 3CMP transport via diffusion (extracellular to periplasm), encoded by NP_706241.2 or NP_706848.1 or NP_707819.1 or NP_708110.1 or NP_709265.1.
- 3'-GMP [extracellular space] <=> 3'-GMP [periplasm]. 3GMP transport via diffusion (extracellular to periplasm), encoded by NP_706241.2 or NP_706848.1 or NP_707819.1 or NP_708110.1 or NP_709265.1.
- 3 Hydroxyphenylacetic acid [extracellular space] <=> 3 Hydroxyphenylacetic acid [periplasm]. 3 hydroxyphenylacetic acid transport via diffusion extracellular to periplasm, encoded by NP_706241.2 or NP_706848.1 or NP_707524.3 or NP_707819.1 or NP_708110.1.
- 3-Hydroxypropanoate [extracellular space] <=> 3-Hydroxypropanoate [periplasm]. 3-hydroxypropionate transport via diffusion (extracellular to periplasm), encoded by NP_706241.2 or NP_706848.1 or NP_707819.1 or NP_708110.1.
- L-alanine-D-glutamate-meso-2,6-diaminoheptanedioate [extracellular space] <=> L-alanine-D-glutamate-meso-2,6-diaminoheptanedioate [periplasm]. LalaDgluMdap (tripeptide) transport via diffusion (extracellular to periplasm), encoded by NP_706241.2 or NP_706848.1 or NP_707819.1 or NP_708110.1 or NP_709265.1.
- 3-Phospho-D-glycerate [extracellular space] <=> 3-Phospho-D-glycerate [periplasm]. 3 Phospho D glycerate transport via diffusion extracellular to periplasm, encoded by NP_706241.2 or NP_707819.1 or NP_708110.1.
- 3'-UMP [extracellular space] <=> 3'-UMP [periplasm]. 3UMP transport via diffusion (extracellular to periplasm), encoded by NP_706241.2 or NP_706848.1 or NP_707819.1 or NP_708110.1 or NP_709265.1.
- 4-Hydroxyphenylacetaldehyde [extracellular space] <=> 4-Hydroxyphenylacetaldehyde [periplasm]. 4-hydroxyphenylacetaldehyde transport via diffusion (extracellular to periplasm), encoded by NP_706241.2 or NP_706848.1 or NP_707819.1 or NP_708110.1 or NP_709265.1.
- L-alanine-D-glutamate-meso-2,6-diaminoheptanedioate-D-alanine [extracellular space] <=> L-alanine-D-glutamate-meso-2,6-diaminoheptanedioate-D-alanine [periplasm]. LalaDgluMdapDala (pentapeptide) transport via diffusion (extracellular to periplasm), encoded by NP_706241.2 or NP_706848.1 or NP_707819.1 or NP_708110.1 or NP_709265.1.
- 5-Dehydro-D-gluconate [extracellular space] <=> 5-Dehydro-D-gluconate [periplasm]. 5-Dehydro-D-gluconate transport via diffusion (extracellular to periplasm), encoded by NP_706241.2 or NP_706848.1 or NP_707819.1 or NP_708110.1 or NP_709265.1.
- 5-Methylthio-D-ribose [extracellular space] <=> 5-Methylthio-D-ribose [periplasm]. 5-Methylthio-D-ribose transport via proton diffusion (extracellular to periplasm), encoded by NP_706241.2 or NP_706848.1 or NP_707819.1 or NP_708110.1.
- 4-Aminobutanoate [extracellular space] <=> 4-Aminobutanoate [periplasm]. 4-aminobutyrate transport via diffusion (extracellular to periplasm), encoded by NP_706241.2 or NP_706848.1 or NP_707819.1 or NP_708110.1 or NP_709265.1.
- Acetoacetate [extracellular space] <=> Acetoacetate [periplasm]. Acetoacetate transport via diffusion (extracellular to periplasm), encoded by NP_706241.2 or NP_706848.1 or NP_707819.1 or NP_708110.1.
- Acetaldehyde [extracellular space] <=> Acetaldehyde [periplasm]. Acetaldehyde transport via diffusion (extracellular to periplasm), encoded by NP_706241.2 or NP_706848.1 or NP_707819.1 or NP_708110.1 or NP_709265.1.
- N-Acetyl-D-galactosamine 1-phosphate [extracellular space] <=> N-Acetyl-D-galactosamine 1-phosphate [periplasm]. N-acetyl-D-galactosamine 1-phosphate transport via diffusion (extracellular to periplasm), encoded by NP_706241.2 or NP_706848.1 or NP_707819.1 or NP_708110.1 or NP_709265.1.
- N-Acetyl-D-galactosamine [extracellular space] <=> N-Acetyl-D-galactosamine [periplasm]. N-acetyl-D-galactosamine transport via diffusion (extracellular to periplasm), encoded by NP_706241.2 or NP_706848.1 or NP_707819.1 or NP_708110.1 or NP_709265.1.
- N-Acetyl-D-glucosamine 1-phosphate [extracellular space] <=> N-Acetyl-D-glucosamine 1-phosphate [periplasm]. N-acetyl-D-glucosamine 1-phosphate transport via diffusion (extracellular to periplasm), encoded by NP_706241.2 or NP_706848.1 or NP_707819.1 or NP_708110.1 or NP_709265.1.
- N-Acetyl-D-glucosamine [extracellular space] <=> N-Acetyl-D-glucosamine [periplasm]. N-Acetyl-D-glucosamine transport via diffusion (extracellular to periplasm), encoded by NP_706241.2 or NP_706848.1 or NP_707819.1 or NP_708110.1 or NP_709265.1.
- N-Acetyl-D-mannosamine [extracellular space] <=> N-Acetyl-D-mannosamine [periplasm]. N-acetyl-D-mannosamine transport via diffusion (extracellular to periplasm), encoded by NP_706241.2 or NP_706848.1 or NP_707819.1 or NP_708110.1 or NP_709265.1.
- N-Acetylmuramate [extracellular space] => N-Acetylmuramate [periplasm]. N-acetylmuramate transport via diffusion (extracellular to periplasm), encoded by NP_706241.2 or NP_706848.1 or NP_707819.1 or NP_708110.1 or NP_709265.1.
- Cis-Aconitate [extracellular space] <=> Cis-Aconitate [periplasm]. Cisaconitat transport via diffusion extracellular to periplasm, encoded by NP_706241.2 or NP_707819.1 or NP_708110.1.
- O-Acetyl-L-serine [extracellular space] <=> O-Acetyl-L-serine [periplasm]. O-Acetyl-L-serine transport via diffusion (extracellular to periplasm), encoded by NP_706241.2 or NP_706848.1 or NP_707819.1 or NP_708110.1 or NP_709265.1.
- Acetate [extracellular space] <=> Acetate [periplasm]. Acetate transport via diffusion (extracellular to periplasm), encoded by NP_706241.2 or NP_706848.1 or NP_707819.1 or NP_708110.1 or NP_708453.1 or NP_709265.1 or NP_709330.4.
- Adenine [extracellular space] <=> Adenine [periplasm]. Adenine transport via diffusion (extracellular to periplasm), encoded by NP_706241.2 or NP_706848.1 or NP_707819.1 or NP_708110.1 or NP_709265.1.
- Agmatine [extracellular space] <=> Agmatine [periplasm]. Agmatine transport via diffusion (extracellular to periplasm), encoded by NP_706241.2 or NP_706848.1 or NP_707819.1 or NP_708110.1 or NP_709265.1.
- 2-Oxoglutarate [extracellular space] <=> 2-Oxoglutarate [periplasm]. Alpha-ketoglutarate transport via diffusion (extracellular to periplasm), encoded by NP_706241.2 or NP_706848.1 or NP_707819.1 or NP_708110.1 or NP_709265.1.
- D-Alanyl-D-alanine [extracellular space] <=> D-Alanyl-D-alanine [periplasm]. D-alanyl-D-alanine (DalaDala) transport via diffusion (extracellular to periplasm), encoded by NP_706241.2 or NP_706848.1 or NP_707819.1 or NP_708110.1 or NP_709265.1.
- L-Alanine [extracellular space] <=> L-Alanine [periplasm]. L-alanine transport via diffusion (extracellular to periplasm), encoded by NP_706241.2 or NP_706848.1 or NP_707819.1 or NP_708110.1 or NP_709265.1.
- Allantoin [extracellular space] <=> Allantoin [periplasm]. Allantoin transport via diffusion (extracellular to periplasm), encoded by NP_706241.2 or NP_706848.1 or NP_707819.1 or NP_708110.1.
- AMP [extracellular space] <=> AMP [periplasm]. AMP transport via diffusion (extracellular to periplasm), encoded by NP_706241.2 or NP_706848.1 or NP_707819.1 or NP_708110.1 or NP_709265.1.
- N-Acetyl-D-glucosamine(anhydrous)N-Acetylmuramic acid [extracellular space] <=> N-Acetyl-D-glucosamine(anhydrous)N-Acetylmuramic acid [periplasm]. GlcNAc-anhMurNAc transport via diffusion (extracellular to periplasm), encoded by NP_706241.2 or NP_706848.1 or NP_707819.1 or NP_708110.1 or NP_709265.1.
- L-Arabinose [extracellular space] <=> L-Arabinose [periplasm]. L-arabinose transport via diffusion (extracellular to periplasm), encoded by NP_706241.2 or NP_706848.1 or NP_707819.1 or NP_708110.1 or NP_709265.1.
- Arbutin [extracellular space] => Arbutin [periplasm]. Arbutin transport via diffusion (extracellular to periplasm), encoded by NP_706241.2 or NP_706848.1 or NP_707819.1 or NP_708110.1.
- L-Arginine [extracellular space] <=> L-Arginine [periplasm]. L-arginine transport via diffusion (extracellular to periplasm), encoded by NP_706241.2 or NP_706848.1 or NP_707819.1 or NP_708110.1 or NP_709265.1.
- L-Ascorbate [extracellular space] <=> L-Ascorbate [periplasm]. L-ascorbate transport via diffusion (extracellular to periplasm), encoded by NP_706241.2 or NP_706848.1 or NP_707819.1 or NP_708110.1 or NP_709265.1.
- L-Asparagine [extracellular space] <=> L-Asparagine [periplasm]. L-asparagine transport via diffusion (extracellular to periplasm), encoded by NP_706241.2 or NP_706848.1 or NP_707819.1 or NP_708110.1 or NP_709265.1.
- Arsenite [extracellular space] <=> Arsenite [periplasm]. Arsenite transport via diffusion (extracellular to periplasm), encoded by NP_706241.2 or NP_706848.1 or NP_707819.1 or NP_708110.1 or NP_709265.1.
- L-Aspartate [extracellular space] <=> L-Aspartate [periplasm]. L-aspartate transport via diffusion (extracellular to periplasm), encoded by NP_706241.2 or NP_706848.1 or NP_707819.1 or NP_708110.1 or NP_709265.1.
- Beta-Alanine [extracellular space] <=> Beta-Alanine [periplasm]. Beta-alanine transport via diffusion (extracellular to periplasm), encoded by NP_706241.2 or NP_706848.1 or NP_707819.1 or NP_708110.1 or NP_709265.1.
- Butanesulfonate [extracellular space] <=> Butanesulfonate [periplasm]. Butanesulfonate transport via diffusion (extracellular to periplasm), encoded by NP_706241.2 or NP_706848.1 or NP_707819.1 or NP_708110.1 or NP_708453.1 or NP_709265.1 or NP_709330.4.
- Butyrate (n-C4:0) [extracellular space] <=> Butyrate (n-C4:0) [periplasm]. Butyrate transport via diffusion (extracellular to periplasm), encoded by NP_706241.2 or NP_706848.1 or NP_707819.1 or NP_708110.1 or NP_708453.1 or NP_709265.1 or NP_709330.4.
- Calcium [extracellular space] <=> Calcium [periplasm]. Calcium (Ca+2) transport via diffusion (extracellular to periplasm) (EC 3.6.3.8), encoded by NP_706241.2 or NP_706848.1 or NP_707819.1 or NP_708110.1 or NP_708453.1 or NP_709265.1 or NP_709330.4.
- Cadmium [extracellular space] <=> Cadmium [periplasm]. Cadmium (Cd+2) transport via diffusion (extracellular to periplasm), encoded by NP_706241.2 or NP_706848.1 or NP_707819.1 or NP_708110.1 or NP_708453.1 or NP_709265.1 or NP_709330.4.
- Cys-Gly [extracellular space] <=> Cys-Gly [periplasm]. L-Cysteinylglycine transport via diffusion (extracellular to periplasm), encoded by NP_706241.2 or NP_706848.1 or NP_707819.1 or NP_708110.1 or NP_709265.1.
- Choline [extracellular space] <=> Choline [periplasm]. Choline transport via diffusion (extracellular to periplasm), encoded by NP_706241.2 or NP_706848.1 or NP_707819.1 or NP_708110.1 or NP_709265.1.
- N,N'-diacetylchitobiose [extracellular space] <=> N,N'-diacetylchitobiose [periplasm]. Chitobiose transport via diffusion (extracellular to periplasm), encoded by NP_706241.2 or NP_706848.1 or NP_707819.1 or NP_708110.1.
- Citrate [extracellular space] <=> Citrate [periplasm]. Citrate transport via diffusion (extracellular to periplasm), encoded by NP_706241.2 or NP_706848.1 or NP_707819.1 or NP_708110.1.
- Cellobiose [extracellular space] <=> Cellobiose [periplasm]. Cellobiose transport transport via diffusion extracellular to periplasm, encoded by NP_706241.2 or NP_706848.1 or NP_707524.3 or NP_707819.1 or NP_708110.1.
- Cellobiose [periplasm] => Cellobiose [cytosol]. Cellobiose transport via permease, encoded by NP_709475.2.
- Chloride [extracellular space] <=> Chloride [periplasm]. Chloride (Cl-1) transport via diffusion (extracellular to periplasm), encoded by NP_706241.2 or NP_706848.1 or NP_707819.1 or NP_708110.1 or NP_708453.1 or NP_709265.1 or NP_709330.4.
- CMP [extracellular space] <=> CMP [periplasm]. CMP transport via diffusion (extracellular to periplasm), encoded by NP_706241.2 or NP_706848.1 or NP_707819.1 or NP_708110.1 or NP_709265.1.
- Chloramphenicol [extracellular space] <=> Chloramphenicol [periplasm]. Chloramphenicol transport via diffusion (extracellular to periplasm), encoded by NP_706241.2 or NP_706848.1 or NP_707819.1 or NP_708110.1.
- CO2 [extracellular space] <=> CO2 [periplasm]. CO2 transport via diffusion (extracellular to periplasm), encoded by NP_706241.2 or NP_706848.1 or NP_707819.1 or NP_708110.1 or NP_708453.1 or NP_709265.1 or NP_709330.4.
- Co2+ [extracellular space] <=> Co2+ [periplasm]. Cobalt (Co+2) transport via diffusion (extracellular to periplasm), encoded by NP_706241.2 or NP_706848.1 or NP_707819.1 or NP_708110.1 or NP_708453.1 or NP_709265.1 or NP_709330.4.
- L-Carnitine [extracellular space] <=> L-Carnitine [periplasm]. L-carnitine transport via diffusion (extracellular to periplasm), encoded by NP_706241.2 or NP_706848.1 or NP_707819.1 or NP_708110.1 or NP_709265.1.
- Cytosine [extracellular space] <=> Cytosine [periplasm]. Cytosine transport via diffusion (extracellular to periplasm), encoded by NP_706241.2 or NP_706848.1 or NP_707819.1 or NP_708110.1 or NP_709265.1.
- Cu2+ [extracellular space] <=> Cu2+ [periplasm]. Copper (Cu+2) transport via diffusion (extracellular to periplasm), encoded by NP_706241.2 or NP_706848.1 or NP_707819.1 or NP_708110.1 or NP_708453.1 or NP_709265.1 or NP_709330.4.
- Cu+ [extracellular space] <=> Cu+ [periplasm]. Copper (Cu+1) transport via diffusion (extracellular to periplasm), encoded by NP_706241.2 or NP_706848.1 or NP_707819.1 or NP_708110.1 or NP_708453.1 or NP_709265.1 or NP_709330.4.
- Hydrogen cyanide [extracellular space] <=> Hydrogen cyanide [periplasm]. Cyanide transport via diffusion (extracellular to periplasm), encoded by NP_706241.2 or NP_706848.1 or NP_707819.1 or NP_708110.1 or NP_709265.1.
- Cyanate [extracellular space] <=> Cyanate [periplasm]. Cyanate transport via diffusion (extracellular to periplasm), encoded by NP_706241.2 or NP_706848.1 or NP_707819.1 or NP_708110.1 or NP_709265.1.
- D-Cysteine [extracellular space] <=> D-Cysteine [periplasm]. D-cysteine transport via diffusion (extracellular to periplasm), encoded by NP_706241.2 or NP_706848.1 or NP_707819.1 or NP_708110.1 or NP_709265.1.
- L-Cysteine [extracellular space] <=> L-Cysteine [periplasm]. L-cysteine transport via diffusion (extracellular to periplasm), encoded by NP_706241.2 or NP_706848.1 or NP_707819.1 or NP_708110.1 or NP_709265.1.
- Cytidine [extracellular space] <=> Cytidine [periplasm]. Cytidine transport via diffusion (extracellular to periplasm), encoded by NP_706241.2 or NP_706848.1 or NP_707819.1 or NP_708110.1 or NP_709265.1.
- D-Alanine [extracellular space] <=> D-Alanine [periplasm]. D-Alanine transport via diffusion (extracellular to periplasm), encoded by NP_706241.2 or NP_706848.1 or NP_707819.1 or NP_708110.1 or NP_709265.1.
- DAMP [extracellular space] <=> DAMP [periplasm]. DAMP transport via diffusion (extracellular to periplasm), encoded by NP_706241.2 or NP_706848.1 or NP_707819.1 or NP_708110.1 or NP_709265.1.
- 1,5-Diaminopentane [extracellular space] <=> 1,5-Diaminopentane [periplasm]. 1,5-Diaminopentane transport via diffusion (extracellular to periplasm), encoded by NP_706241.2 or NP_706848.1 or NP_707819.1 or NP_708110.1 or NP_709265.1.
- D Arabinose [extracellular space] <=> D Arabinose [periplasm]. D-arabinose transport via diffusion (extracellular to periplasm), encoded by NP_706241.2 or NP_706848.1 or NP_707524.3 or NP_707819.1 or NP_708110.1.
- Decanoate (n-C10:0) [extracellular space] <=> Decanoate (n-C10:0) [periplasm]. Decanoate transport via diffusion (extracellular to periplasm), encoded by NP_706241.2 or NP_706848.1 or NP_707819.1 or NP_708110.1 or NP_709265.1.
- DCMP [extracellular space] <=> DCMP [periplasm]. DCMP transport via diffusion (extracellular to periplasm), encoded by NP_706241.2 or NP_706848.1 or NP_707819.1 or NP_708110.1 or NP_709265.1.
- 2-Dehydro-3-deoxy-D-gluconate [extracellular space] <=> 2-Dehydro-3-deoxy-D-gluconate [periplasm]. 2-dehydro-3-deoxy-D-gluconate transport via diffusion (extracellular to periplasm), encoded by NP_706241.2 or NP_706848.1 or NP_707819.1 or NP_708110.1 or NP_709265.1.
- DGMP [extracellular space] <=> DGMP [periplasm]. DGMP transport via diffusion (extracellular to periplasm), encoded by NP_706241.2 or NP_706848.1 or NP_707819.1 or NP_708110.1 or NP_709265.1.
- Deoxyguanosine [extracellular space] <=> Deoxyguanosine [periplasm]. Deoxyguanosine transport via diffusion (extracellular to periplasm), encoded by NP_706241.2 or NP_706848.1 or NP_707819.1 or NP_708110.1 or NP_709265.1.
- Dihydroxyacetone [extracellular space] <=> Dihydroxyacetone [periplasm]. Dihydroxyacetone transport via diffusion (extracellular to periplasm), encoded by NP_706241.2 or NP_706848.1 or NP_707819.1 or NP_708110.1 or NP_709265.1.
- DIMP [extracellular space] <=> DIMP [periplasm]. DIMP transport via diffusion (extracellular to periplasm), encoded by NP_706241.2 or NP_706848.1 or NP_707819.1 or NP_708110.1 or NP_709265.1.
- Deoxyinosine [extracellular space] <=> Deoxyinosine [periplasm]. Deoxyinosine transport via diffusion (extracellular to periplasm), encoded by NP_706241.2 or NP_706848.1 or NP_707819.1 or NP_708110.1 or NP_709265.1.
- D-Lactate [extracellular space] <=> D-Lactate [periplasm]. D-lactate transport via diffusion (extracellular to periplasm), encoded by NP_706241.2 or NP_706848.1 or NP_707819.1 or NP_708110.1 or NP_709265.1.
- Dimethyl sulfoxide [extracellular space] <=> Dimethyl sulfoxide [periplasm]. Dimethyl sulfoxide transport via diffusion (extracellular to periplasm), encoded by NP_706241.2 or NP_706848.1 or NP_707819.1 or NP_708110.1 or NP_709265.1.
- Dimethyl sulfide [extracellular space] <=> Dimethyl sulfide [periplasm]. Dimethyl sulfide transport via diffusion (extracellular to periplasm), encoded by NP_706241.2 or NP_706848.1 or NP_707819.1 or NP_708110.1 or NP_709265.1.
- Dopamine [extracellular space] <=> Dopamine [periplasm]. Dopamine transport via diffusion (extracellular to periplasm), encoded by NP_706241.2 or NP_706848.1 or NP_707819.1 or NP_708110.1 or NP_709265.1.
- Doxorubicin [extracellular space] <=> Doxorubicin [periplasm]. Doxorubicin transport via diffusion (extracellular to periplasm), encoded by NP_706241.2 or NP_706848.1 or NP_707819.1 or NP_708110.1.
- Deoxyribose [extracellular space] <=> Deoxyribose [periplasm]. Deoxyribose transport via diffusion extracellular to periplasm, encoded by NP_706241.2 or NP_707819.1 or NP_708110.1.
- D-Serine [extracellular space] <=> D-Serine [periplasm]. D-serine transport via diffusion (extracellular to periplasm), encoded by NP_706241.2 or NP_706848.1 or NP_707819.1 or NP_708110.1 or NP_709265.1.
- DTMP [extracellular space] <=> DTMP [periplasm]. DTMP transport via diffusion (extracellular to periplasm), encoded by NP_706241.2 or NP_706848.1 or NP_707819.1 or NP_708110.1 or NP_709265.1.
- DUMP [extracellular space] <=> DUMP [periplasm]. DUMP transport via diffusion (extracellular to periplasm), encoded by NP_706241.2 or NP_706848.1 or NP_707819.1 or NP_708110.1 or NP_709265.1.
- Ethanolamine [extracellular space] <=> Ethanolamine [periplasm]. Ethanolamine transport via diffusion (extracellular), encoded by NP_706241.2 or NP_706848.1 or NP_707819.1 or NP_708110.1 or NP_709265.1.
- Ethanesulfonate [extracellular space] <=> Ethanesulfonate [periplasm]. Ethanesulfonate transport via diffusion (extracellular to periplasm), encoded by NP_706241.2 or NP_706848.1 or NP_707819.1 or NP_708110.1 or NP_708453.1 or NP_709265.1 or NP_709330.4.
- Ethanol [extracellular space] <=> Ethanol [periplasm]. Ethanol transport via diffusion (extracellular to periplasm), encoded by NP_706241.2 or NP_706848.1 or NP_707819.1 or NP_708110.1 or NP_708453.1 or NP_709265.1 or NP_709330.4.
- D-Fructose 6-phosphate [extracellular space] <=> D-Fructose 6-phosphate [periplasm]. Fructose 6-phosphate transport via diffusion (extracellular to periplasm), encoded by NP_706241.2 or NP_706848.1 or NP_707819.1 or NP_708110.1 or NP_709265.1.
- Formaldehyde [extracellular space] <=> Formaldehyde [periplasm]. Formaldehyde transport via diffusion (extracellular to periplasm), encoded by NP_706241.2 or NP_706848.1 or NP_707819.1 or NP_708110.1 or NP_709265.1.
- Fe2+ [extracellular space] <=> Fe2+ [periplasm]. Iron (II) transport via diffusion (extracellular to periplasm), encoded by NP_706241.2 or NP_706848.1 or NP_707819.1 or NP_708110.1 or NP_708453.1 or NP_709265.1 or NP_709330.4.
- Fe3+ [extracellular space] <=> Fe3+ [periplasm]. Iron (III) transport via diffusion (extracellular to periplasm), encoded by NP_706241.2 or NP_706848.1 or NP_707819.1 or NP_708110.1 or NP_708453.1 or NP_709265.1 or NP_709330.4.
- Formamide [extracellular space] <=> Formamide [periplasm]. Formamide transport via diffusion extracellular to periplasm, encoded by NP_706241.2 or NP_707819.1 or NP_708110.1.
- Formate [extracellular space] <=> Formate [periplasm]. Formate transport via diffusion (extracellular to periplasm), encoded by NP_706241.2 or NP_706848.1 or NP_707819.1 or NP_708110.1 or NP_708453.1 or NP_709265.1 or NP_709330.4.
- Fructoselysine [extracellular space] <=> Fructoselysine [periplasm]. Fructoselysine transporter via diffusion (extracellular), encoded by NP_706241.2 or NP_706848.1 or NP_707819.1 or NP_708110.1 or NP_709265.1.
- D-Fructose [extracellular space] <=> D-Fructose [periplasm]. D-fructose transport via diffusion (extracellular to periplasm), encoded by NP_706241.2 or NP_706848.1 or NP_707819.1 or NP_708110.1 or NP_709265.1.
- D-Fructuronate [extracellular space] <=> D-Fructuronate [periplasm]. D-fructuronate transport via diffusion (extracellular), encoded by NP_706241.2 or NP_706848.1 or NP_707819.1 or NP_708110.1 or NP_709265.1.
- L-Fucose [extracellular space] <=> L-Fucose [periplasm]. L-fucose transport via diffusion (extracellular to periplasm), encoded by NP_706241.2 or NP_706848.1 or NP_707819.1 or NP_708110.1 or NP_709265.1.
- Fumarate [extracellular space] <=> Fumarate [periplasm]. Fumarate transport via diffusion (extracellular to periplasm), encoded by NP_706241.2 or NP_706848.1 or NP_707819.1 or NP_708110.1 or NP_709265.1.
- Fusidic acid [extracellular space] <=> Fusidic acid [periplasm]. Fusidic acid transport via diffusion (extracellular to periplasm), encoded by NP_706241.2 or NP_706848.1 or NP_707819.1 or NP_708110.1.
- D-Glucose 1-phosphate [extracellular space] <=> D-Glucose 1-phosphate [periplasm]. D-glucose 1-phosphate transport via diffusion, encoded by NP_706241.2 or NP_706848.1 or NP_707819.1 or NP_708110.1 or NP_709265.1.
- Sn-Glycero-3-phosphocholine [extracellular space] <=> Sn-Glycero-3-phosphocholine [periplasm]. Glycero-3-phosphocholine transport via diffusion (extracellular to periplasm), encoded by NP_706241.2 or NP_706848.1 or NP_707819.1 or NP_708110.1 or NP_709265.1.
- Sn-Glycero-3-phosphoethanolamine [extracellular space] <=> Sn-Glycero-3-phosphoethanolamine [periplasm]. Glycero-3-phosphoethanolamine transport via diffusion (extracellular to periplasm), encoded by NP_706241.2 or NP_706848.1 or NP_707819.1 or NP_708110.1 or NP_709265.1.
- Glycerophosphoglycerol [extracellular space] <=> Glycerophosphoglycerol [periplasm]. Glycerophoglycerol transport via diffusion (extracellular to periplasm), encoded by NP_706241.2 or NP_706848.1 or NP_707819.1 or NP_708110.1 or NP_709265.1.
- Sn-Glycero-3-phospho-1-inositol [extracellular space] <=> Sn-Glycero-3-phospho-1-inositol [periplasm]. Glycero-3-phospho-1-inositol transport via diffusion (extracellular to periplasm), encoded by NP_706241.2 or NP_706848.1 or NP_707819.1 or NP_708110.1 or NP_709265.1.
- Glycerophosphoserine [extracellular space] <=> Glycerophosphoserine [periplasm]. Glycerophosphserine transport via diffusion (extracellular to periplasm), encoded by NP_706241.2 or NP_706848.1 or NP_707819.1 or NP_708110.1 or NP_709265.1.
- D-Glucose 6-phosphate [extracellular space] <=> D-Glucose 6-phosphate [periplasm]. Glucose 6-phosphate transport via diffusion (extracellular to periplasm), encoded by NP_706241.2 or NP_706848.1 or NP_707819.1 or NP_708110.1 or NP_709265.1.
- Alpha-D-Galactose 1-phosphate [extracellular space] <=> Alpha-D-Galactose 1-phosphate [periplasm]. D-galactose 1-phosphate transport via diffusion (extracellular to periplasm), encoded by NP_706241.2 or NP_706848.1 or NP_707819.1 or NP_708110.1 or NP_709265.1.
- Beta D-Galactose [extracellular space] <=> Beta D-Galactose [periplasm]. Beta D-galactose transport via diffusion (extracellular to periplasm), encoded by NP_706241.2 or NP_706848.1 or NP_707819.1 or NP_708110.1 or NP_709265.1.
- L-Galactonate [extracellular space] <=> L-Galactonate [periplasm]. L-galactonate transport via diffusion (extracellular to periplasm), encoded by NP_706241.2 or NP_706848.1 or NP_707819.1 or NP_708110.1 or NP_709265.1.
- D-Galactonate [extracellular space] <=> D-Galactonate [periplasm]. D-galactonate transport via diffusion (extracellular to periplasm), encoded by NP_706241.2 or NP_706848.1 or NP_707819.1 or NP_708110.1 or NP_709265.1.
- D-Galactarate [extracellular space] <=> D-Galactarate [periplasm]. D-galactarte transport via diffusion (extracellular to periplasm), encoded by NP_706241.2 or NP_706848.1 or NP_707819.1 or NP_708110.1 or NP_709265.1.
- D-Galactose [extracellular space] <=> D-Galactose [periplasm]. D-galactose transport via diffusion (extracellular to periplasm), encoded by NP_706241.2 or NP_706848.1 or NP_707819.1 or NP_708110.1 or NP_709265.1.
- Galactitol [extracellular space] <=> Galactitol [periplasm]. Galactitol transport via diffusion (extracellular to periplasm), encoded by NP_706241.2 or NP_706848.1 or NP_707819.1 or NP_708110.1 or NP_709265.1.
- D-Galacturonate [extracellular space] <=> D-Galacturonate [periplasm]. D-galacturonate transport via diffusion (extracellular to periplasm), encoded by NP_706241.2 or NP_706848.1 or NP_707819.1 or NP_708110.1 or NP_708453.1 or NP_709265.1 or NP_709330.4.
- D-Glucosamine 6-phosphate [extracellular space] <=> D-Glucosamine 6-phosphate [periplasm]. D-glucosamine 6-phosphate transport via diffusion (extracellular to periplasm), encoded by NP_706241.2 or NP_706848.1 or NP_707819.1 or NP_708110.1 or NP_709265.1.
- D-Glucosamine [extracellular space] <=> D-Glucosamine [periplasm]. D-glucosamine transport via diffusion (extracellular to periplasm), encoded by NP_706241.2 or NP_706848.1 or NP_707819.1 or NP_708110.1 or NP_709265.1.
- Gamma-butyrobetaine [extracellular space] <=> Gamma-butyrobetaine [periplasm]. Gamma-butyrobetaine transport via diffusion (extracellular to periplasm), encoded by NP_706241.2 or NP_706848.1 or NP_707819.1 or NP_708110.1.
- GDP [extracellular space] <=> GDP [periplasm]. GDP transport via diffusion (extracellular to periplasm), encoded by NP_706241.2 or NP_706848.1 or NP_707819.1 or NP_708110.1 or NP_709265.1.
- D-Gluconate [extracellular space] <=> D-Gluconate [periplasm]. D-gluconate transport via diffusion (extracellular to periplasm), encoded by NP_706241.2 or NP_706848.1 or NP_707819.1 or NP_708110.1 or NP_709265.1.
- D-Glucarate [extracellular space] <=> D-Glucarate [periplasm]. D-glucarate transport via diffusion (extracellular to periplasm), encoded by NP_706241.2 or NP_706848.1 or NP_707819.1 or NP_708110.1 or NP_709265.1.
- D-Glucose [extracellular space] <=> D-Glucose [periplasm]. Glucose transport via diffusion (extracellular to periplasm), encoded by NP_706241.2 or NP_706848.1 or NP_707819.1 or NP_708110.1 or NP_709265.1 or NP_709883.2.
- D-Glucuronate 1-phosphate [extracellular space] <=> D-Glucuronate 1-phosphate [periplasm]. D-glucuronate 1-phosphate transport via diffusion (extracellular to periplasm), encoded by NP_706241.2 or NP_706848.1 or NP_707819.1 or NP_708110.1 or NP_709265.1.
- D-Glucuronate [extracellular space] <=> D-Glucuronate [periplasm]. D-glucuronat transport via diffusion (extracellular to periplasm), encoded by NP_706241.2 or NP_706848.1 or NP_707819.1 or NP_708110.1 or NP_708453.1 or NP_709265.1 or NP_709330.4.
- L-Glutamine [extracellular space] <=> L-Glutamine [periplasm]. L-glutamine transport via diffusion (extracellular to periplasm), encoded by NP_706241.2 or NP_706848.1 or NP_707819.1 or NP_708110.1 or NP_709265.1.
- L-Glutamate [extracellular space] <=> L-Glutamate [periplasm]. L-glutamate transport via diffusion (extracellular to periplasm), encoded by NP_706241.2 or NP_706848.1 or NP_707819.1 or NP_708110.1 or NP_709265.1.